Nucleotide metabolism - Sporomusa carbonis
KEGG pathway scao01232
Organism: Sporomusa carbonis (Prokaryotes > Bacteria > other Bacillota > Sporomusa)
Projected from a reference pathway through KEGG orthologs, so not all of it need apply to this organism.
Class: Pathway map

Guanine ribonucleotide biosynthesis, IMP => GDP,GTP (module M00050, complete in this genome):
1) IMP => Xanthosine 5'-phosphate. IMP + NAD+ + H2O <=> Xanthosine 5'-phosphate + NADH + H+ (R01130, EC 1.1.1.205). Catalysed by IMP dehydrogenase: guaB (SCACP_17740).
2) Xanthosine 5'-phosphate => GMP. ATP + Xanthosine 5'-phosphate + Ammonia <=> AMP + Diphosphate + GMP (R01230, EC 6.3.5.2). Catalysed by GMP synthase (glutamine-hydrolysing): guaA (SCACP_09480). Alternatively: ATP + Xanthosine 5'-phosphate + L-Glutamine + H2O <=> AMP + Diphosphate + GMP + L-Glutamate (R01231, EC 6.3.5.2). Catalysed by GMP synthase (glutamine-hydrolysing): guaA.
3) GMP <=> GDP. ATP + GMP <=> ADP + GDP (R00332, EC 2.7.4.8). Catalysed by guanylate kinase: gmk (SCACP_18140).
4) GDP <=> GTP. ATP + GDP <=> ADP + GTP (R00330, EC 2.7.4.6). Catalysed by nucleoside-diphosphate kinase: ndk (SCACP_18470).

Pyrimidine ribonucleotide biosynthesis, UMP => UDP/UTP,CDP/CTP (module M00052, complete in this genome):
1) UMP <=> UDP. ATP + UMP <=> ADP + UDP (R00158, EC 2.7.4.22). Catalysed by uridylate kinase: pyrH (SCACP_16450).
2) UDP <=> UTP. ATP + UDP <=> ADP + UTP (R00156, EC 2.7.4.6). Catalysed by nucleoside-diphosphate kinase: ndk.
3) UTP => CTP. ATP + UTP + Ammonia <=> ADP + Orthophosphate + CTP (R00571, EC 6.3.4.2). Catalysed by CTP synthase: pyrG (SCACP_03060). Alternatively: ATP + UTP + L-Glutamine + H2O <=> ADP + Orthophosphate + CTP + L-Glutamate (R00573, EC 6.3.4.2). Catalysed by CTP synthase: pyrG.
4) CTP <=> CDP. ATP + CDP <=> ADP + CTP (R00570, EC 2.7.4.6). Catalysed by nucleoside-diphosphate kinase: ndk.

Adenine ribonucleotide biosynthesis, IMP => ADP,ATP (module M00049, complete in this genome):
1) IMP => N6-(1,2-Dicarboxyethyl)-AMP. GTP + IMP + L-Aspartate <=> GDP + Orthophosphate + N6-(1,2-Dicarboxyethyl)-AMP (R01135, EC 6.3.4.4). Catalysed by adenylosuccinate synthase: purA (SCACP_40910).
2) N6-(1,2-Dicarboxyethyl)-AMP => AMP. N6-(1,2-Dicarboxyethyl)-AMP <=> Fumarate + AMP (R01083, EC 4.3.2.2). Catalysed by adenylosuccinate lyase: purB (SCACP_40920).
3) AMP <=> ADP. ATP + AMP <=> 2 ADP (R00127, EC 2.7.4.3). Catalysed by adenylate kinase: adk (SCACP_04470).
4) ADP <=> ATP. ATP + NDP <=> ADP + Nucleoside triphosphate (R00331, EC 2.7.4.6). Catalysed by nucleoside-diphosphate kinase: ndk.

Deoxyribonucleotide biosynthesis, ADP/GDP/CDP/UDP => dATP/dGTP/dCTP/dUTP (module M00053, partly present):
1) ADP => dADP. dADP + Thioredoxin disulfide + H2O <=> Thioredoxin + ADP (R02017, EC 1.17.4.1). Catalysed by ribonucleoside-diphosphate reductase alpha chain: nrdZ (SCACP_22730).
2) dADP <=> dATP. ATP + dADP <=> ADP + dATP (R01137, EC 2.7.4.6). Catalysed by nucleoside-diphosphate kinase: ndk.
3) New starting compound: GDP => dGDP. dGDP + Thioredoxin disulfide + H2O <=> GDP + Thioredoxin (R02019, EC 1.17.4.1). Catalysed by ribonucleoside-diphosphate reductase alpha chain: nrdZ.
4) dGDP <=> dGTP. ATP + dGDP <=> ADP + dGTP (R01857, EC 2.7.4.6). Catalysed by nucleoside-diphosphate kinase: ndk.
5) New starting compound: CDP => dCDP. dCDP + Thioredoxin disulfide + H2O <=> Thioredoxin + CDP (R02024, EC 1.17.4.1). Catalysed by ribonucleoside-diphosphate reductase alpha chain: nrdZ.
6) dCDP <=> dCTP. ATP + dCDP <=> ADP + dCTP (R02326, EC 2.7.4.6). Catalysed by nucleoside-diphosphate kinase: ndk.
7) New starting compound: UDP <=> dUDP. dUDP + Thioredoxin disulfide + H2O <=> Thioredoxin + UDP (R02018, EC 1.17.4.1). Catalysed by ribonucleoside-diphosphate reductase alpha chain: nrdZ.
8) dUDP <=> dUTP. ATP + dUDP <=> ADP + dUTP (R02331, EC 2.7.4.6). Catalysed by nucleoside-diphosphate kinase: ndk.

Pyrimidine deoxyribonucleotide biosynthesis, UDP => dTTP (module M00938, partly present):
1) UDP <=> dUDP. Reaction R02018 (nrdZ), as in step 7 of module M00053.
2) dUDP <=> dUTP. Reaction R02331 (ndk), as in step 8 of module M00053.
3) dUTP => dUMP. dUTP + H2O <=> dUMP + Diphosphate (R02100, EC 3.6.1.23). Catalysed by dUTP diphosphatase: dut (SCACP_16720).
4) dUMP => dTMP. 5,10-Methylenetetrahydrofolate + dUMP + NADPH + H+ <=> Tetrahydrofolate + dTMP + NADP+ (R06613, EC 2.1.1.148). Catalysed by thymidylate synthase (FAD): thyX (SCACP_03930).
5) dTMP => dTDP. ATP + dTMP <=> ADP + dTDP (R02094, EC 2.7.4.9). Catalysed by dTMP kinase: tmk (SCACP_02230).
6) dTDP <=> dTTP. ATP + dTDP <=> ADP + dTTP (R02093, EC 2.7.4.6). Catalysed by nucleoside-diphosphate kinase: ndk.

Adenine ribonucleotide degradation, AMP => Urate (module M00958, partly present):
1) AMP => IMP. Reaction R00181. No gene is listed for this step.
2) IMP => Inosine. IMP + H2O <=> Inosine + Orthophosphate (R01126, EC 3.1.3.5). Catalysed by 5'-nucleotidase: SCACP_10410; 5'/3'-nucleotidase: surE (SCACP_17650).
3) From the substrate of step 1: AMP => Adenosine. AMP + H2O <=> Adenosine + Orthophosphate (R00183, EC 3.1.3.5). Catalysed by 5'-nucleotidase: SCACP_10410; 5'/3'-nucleotidase: surE.
4) Adenosine => Inosine. Adenosine + H2O <=> Inosine + Ammonia (R01560, EC 3.5.4.4). Catalysed by purine-nucleoside/S-methyl-5'-thioadenosine phosphorylase / adenosine deaminase: SCACP_18440.
5) Inosine <=> Hypoxanthine. Inosine + Orthophosphate <=> Hypoxanthine + alpha-D-Ribose 1-phosphate (R01863, EC 2.4.2.1). Catalysed by purine-nucleoside/S-methyl-5'-thioadenosine phosphorylase / adenosine deaminase: SCACP_18440.
6) Hypoxanthine => Xanthine. Reaction R01768 or R01769. No gene is listed for this step.
7) Xanthine => Urate. Reaction R02103 or R02107. No gene is listed for this step.

Guanine ribonucleotide degradation, GMP => Urate (module M00959, partly present):
1) GMP => Guanosine. GMP + H2O <=> Guanosine + Orthophosphate (R01227, EC 3.1.3.5). Catalysed by 5'-nucleotidase: SCACP_10410; 5'/3'-nucleotidase: surE.
2) Guanosine <=> Guanine. Guanosine + Orthophosphate <=> Guanine + alpha-D-Ribose 1-phosphate (R02147, EC 2.4.2.1). Catalysed by purine-nucleoside/S-methyl-5'-thioadenosine phosphorylase / adenosine deaminase: SCACP_18440.
3) Guanine => Xanthine. Reaction R01676. No gene is listed for this step.
4) Xanthine => Urate. Reaction R02103 or R02107. No gene is listed for this step.

Further reactions:
Adenine <=> AMP. AMP + Diphosphate <=> Adenine + 5-Phospho-alpha-D-ribose 1-diphosphate (R00190, EC 2.4.2.7). Catalysed by adenine phosphoribosyltransferase: apt (SCACP_19790).
Hypoxanthine => IMP. IMP + Diphosphate <=> Hypoxanthine + 5-Phospho-alpha-D-ribose 1-diphosphate (R01132, EC 2.4.2.8). Catalysed by hypoxanthine phosphoribosyltransferase: hpt (SCACP_03490).
dGTP => Deoxyguanosine. dGTP + H2O <=> Deoxyguanosine + Triphosphate (R01856, EC 3.1.5.1). Catalysed by dGTPase: SCACP_20630.
dGMP => Deoxyguanosine. dGMP + H2O <=> Deoxyguanosine + Orthophosphate (R01968, EC 3.1.3.5). Catalysed by 5'-nucleotidase: SCACP_10410; 5'/3'-nucleotidase: surE.
Guanine => GMP. GMP + Diphosphate <=> Guanine + 5-Phospho-alpha-D-ribose 1-diphosphate (R01229, EC 2.4.2.22, 2.4.2.8). Catalysed by hypoxanthine phosphoribosyltransferase: hpt; xanthine phosphoribosyltransferase: xpt (SCACP_34840).
dGMP <=> dGDP. ATP + dGMP <=> ADP + dGDP (R02090, EC 2.7.4.8). Catalysed by guanylate kinase: gmk.
Uracil => UMP. UMP + Diphosphate <=> Uracil + 5-Phospho-alpha-D-ribose 1-diphosphate (R00966, EC 2.4.2.9). Catalysed by uracil phosphoribosyltransferase: upp (SCACP_33130); pyrimidine operon attenuation protein / uracil phosphoribosyltransferase: pyrR (SCACP_18220).
UMP => Uridine. UMP + H2O <=> Uridine + Orthophosphate (R00963, EC 3.1.3.5). Catalysed by 5'-nucleotidase: SCACP_10410; 5'/3'-nucleotidase: surE.
Uridine => UMP. ATP + Uridine <=> ADP + UMP (R00964, EC 2.7.1.48). Catalysed by uridine kinase: udk (SCACP_23270).
Uridine => UMP. GTP + Uridine <=> GDP + UMP (R00968, EC 2.7.1.48). Catalysed by uridine kinase: udk.
Uridine => Uracil. Uridine + H2O <=> Uracil + D-Ribose (R01080, EC 3.2.2.8). Catalysed by ribosylpyrimidine nucleosidase: rihB (SCACP_08600).
Uridine <=> Uracil. Uridine + Orthophosphate <=> Uracil + alpha-D-Ribose 1-phosphate (R01876, EC 2.4.2.2). Catalysed by pyrimidine-nucleoside phosphorylase: pdp (SCACP_19110).
CMP => Cytidine. CMP + H2O <=> Cytidine + Orthophosphate (R00511, EC 3.1.3.5). Catalysed by 5'-nucleotidase: SCACP_10410; 5'/3'-nucleotidase: surE.
Cytidine => CMP. ATP + Cytidine <=> ADP + CMP (R00513, EC 2.7.1.48). Catalysed by uridine kinase: udk.
CMP <=> CDP. ATP + CMP <=> ADP + CDP (R00512, EC 2.7.4.25). Catalysed by CMP/dCMP kinase: cmk (SCACP_18790).
Cytidine => CMP. GTP + Cytidine <=> GDP + CMP (R00517, EC 2.7.1.48). Catalysed by uridine kinase: udk.
Cytidine => Uridine. Cytidine + H2O <=> Uridine + Ammonia (R01878, EC 3.5.4.5). Catalysed by cytidine deaminase: cdd (SCACP_20750).
Cytidine => Cytosine. Cytidine + H2O <=> Cytosine + D-Ribose (R02137, EC 3.2.2.8). Catalysed by ribosylpyrimidine nucleosidase: rihB.
Cytidine <=> Cytosine. Cytidine + Orthophosphate <=> Cytosine + alpha-D-Ribose 1-phosphate (R02296, EC 2.4.2.2). Catalysed by pyrimidine-nucleoside phosphorylase: pdp.
dCMP => dUMP. dCMP + H2O <=> dUMP + Ammonia (R01663, EC 3.5.4.12). Catalysed by dCMP deaminase: SCACP_33120.
dUMP => dUDP. ATP + dUMP <=> ADP + dUDP (R02098, EC 2.7.4.9). Catalysed by dTMP kinase: tmk.
dUMP => Deoxyuridine. dUMP + H2O <=> Deoxyuridine + Orthophosphate (R02102, EC 3.1.3.5). Catalysed by 5'-nucleotidase: SCACP_10410; 5'/3'-nucleotidase: surE.
dCMP => Deoxycytidine. dCMP + H2O <=> Deoxycytidine + Orthophosphate (R01664, EC 3.1.3.5). Catalysed by 5'-nucleotidase: SCACP_10410; 5'/3'-nucleotidase: surE.
dCMP <=> dCDP. ATP + dCMP <=> ADP + dCDP (R01665, EC 2.7.4.25). Catalysed by CMP/dCMP kinase: cmk.
Deoxycytidine => Deoxyuridine. Deoxycytidine + H2O <=> Deoxyuridine + Ammonia (R02485, EC 3.5.4.5). Catalysed by cytidine deaminase: cdd.
dTMP => Thymidine. dTMP + H2O <=> Thymidine + Orthophosphate (R01569, EC 3.1.3.5). Catalysed by 5'-nucleotidase: SCACP_10410; 5'/3'-nucleotidase: surE.
Thymidine <=> Thymine. Thymidine + Orthophosphate <=> Thymine + 2-Deoxy-D-ribose 1-phosphate (R01570, EC 2.4.2.2). Catalysed by pyrimidine-nucleoside phosphorylase: pdp.
dTTP => dTMP. dTTP + H2O <=> dTMP + Diphosphate (R11323, EC 3.6.1.-). Catalysed by nucleoside triphosphate pyrophosphatase: maf (SCACP_13530).
Adenosine <=> Adenine. Adenosine + Orthophosphate <=> Adenine + alpha-D-Ribose 1-phosphate (R01561, EC 2.4.2.1). Catalysed by purine-nucleoside/S-methyl-5'-thioadenosine phosphorylase / adenosine deaminase: SCACP_18440.
Xanthine => Xanthosine 5'-phosphate. Xanthosine 5'-phosphate + Diphosphate <=> Xanthine + 5-Phospho-alpha-D-ribose 1-diphosphate (R02142, EC 2.4.2.22, 2.4.2.8). Catalysed by hypoxanthine phosphoribosyltransferase: hpt; xanthine phosphoribosyltransferase: xpt.
Xanthosine 5'-phosphate => Xanthosine. Xanthosine 5'-phosphate + H2O <=> Xanthosine + Orthophosphate (R02719, EC 3.1.3.5). Catalysed by 5'-nucleotidase: SCACP_10410; 5'/3'-nucleotidase: surE.
ATP => dATP. ATP + Formate <=> dATP + CO2 + H2O (R11634, EC 1.1.98.6). Catalysed by ribonucleoside-triphosphate reductase (formate): nrdD (SCACP_15380).
GTP => dGTP. GTP + Formate <=> dGTP + CO2 + H2O (R11633, EC 1.1.98.6). Catalysed by ribonucleoside-triphosphate reductase (formate): nrdD.
UTP => UMP. UTP + H2O <=> UMP + Diphosphate (R00662, EC 3.6.1.-). Catalysed by nucleoside triphosphate pyrophosphatase: maf.
UTP => dUTP. UTP + Formate <=> dUTP + CO2 + H2O (R11635, EC 1.1.98.6). Catalysed by ribonucleoside-triphosphate reductase (formate): nrdD.
CTP => CMP. CTP + H2O <=> CMP + Diphosphate (R00515, EC 3.6.1.-). Catalysed by nucleoside triphosphate pyrophosphatase: maf.
CTP => dCTP. CTP + Formate <=> dCTP + CO2 + H2O (R11636, EC 1.1.98.6). Catalysed by ribonucleoside-triphosphate reductase (formate): nrdD.
XTP => Xanthosine 5'-phosphate. XTP + H2O <=> Xanthosine 5'-phosphate + Diphosphate (R02720, EC 3.6.1.66). Catalysed by XTP/dITP diphosphohydrolase: rdgB (SCACP_10940).
dIDP <=> dITP. ATP + dIDP <=> ADP + dITP (R03530, EC 2.7.4.6). Catalysed by nucleoside-diphosphate kinase: ndk.
dITP => 2'-Deoxyinosine 5'-phosphate. dITP + H2O <=> 2'-Deoxyinosine 5'-phosphate + Diphosphate (R03531, EC 3.6.1.66). Catalysed by XTP/dITP diphosphohydrolase: rdgB.
2'-Deoxyinosine 5'-phosphate => Deoxyinosine. 2'-Deoxyinosine 5'-phosphate + H2O <=> Deoxyinosine + Orthophosphate (R12958, EC 3.1.3.5). Catalysed by 5'-nucleotidase: SCACP_10410; 5'/3'-nucleotidase: surE.
IDP <=> ITP. ATP + IDP <=> ADP + ITP (R00722, EC 2.7.4.6). Catalysed by nucleoside-diphosphate kinase: ndk.
dAMP <=> dADP. ATP + dAMP <=> ADP + dADP (R01547, EC 2.7.4.3). Catalysed by adenylate kinase: adk.
dAMP => Deoxyadenosine. dAMP + H2O <=> Deoxyadenosine + Orthophosphate (R02088, EC 3.1.3.5). Catalysed by 5'-nucleotidase: SCACP_10410; 5'/3'-nucleotidase: surE.

Modules complete in this genome:
Adenine ribonucleotide biosynthesis, IMP => ADP,ATP (M00049)
Guanine ribonucleotide biosynthesis, IMP => GDP,GTP (M00050)
Pyrimidine ribonucleotide biosynthesis, UMP => UDP/UTP,CDP/CTP (M00052)
